One subsystem of KBase model GCF_000024925.1, a genome-scale metabolic model of Sanguibacter keddieii DSM 10542: 9 reactions and 7 genes.
The model file names no subsystems; reactions are grouped by the subsystem or pathway that their identifiers have in BiGG, VMH, KEGG or MetaCyc, so a group may be only a fragment of its pathway.

1. (S)-2-Aceto-2-hydroxybutanoate:NADP+ oxidoreductase (isomerizing), EC 1.1.1.86, 5.4.99.3
   2-Aceto-2-hydroxybutanoate <-> (R)-3-Hydroxy-3-methyl-2-oxopentanoate  (cytosol)
   Genes: SKED_RS05235

2. (R)-2,3-Dihydroxy-3-methylpentanoate:NADP+ oxidoreductase (isomerizing), EC 1.1.1.86
   NADP + 2,3-Dihydroxy-3-methylvalerate <-> NADPH + H+ + (R)-3-Hydroxy-3-methyl-2-oxopentanoate  (cytosol)
   Genes: SKED_RS05235

3. L-Valine:pyruvate aminotransferase, EC 2.6.1.66
   Pyruvate + L-Valine <-> L-Alanine + 3-Methyl-2-oxobutanoate  (cytosol)
   Genes: SKED_RS00180

4. acetyl-CoA:3-methyl-2-oxobutanoate C-acetyltransferase (thioester-hydrolysing, carboxymethyl-forming), EC 2.3.3.13, 4.1.3.12
   H2O + Acetyl-CoA + 3-Methyl-2-oxobutanoate -> CoA + H+ + 2-Isopropylmalate  (cytosol)
   Genes: SKED_RS06640

5. 2-Isopropylmalate hydro-lyase, EC 4.2.1.33
   2-Isopropylmalate <-> H2O + 2-Isopropylmaleate  (cytosol)
   Genes: SKED_RS05440 or SKED_RS05435 or (SKED_RS05435 and SKED_RS05440)

6. 3-Isopropylmalate hydro-lyase, EC 4.2.1.33
   3-Isopropylmalate <-> H2O + 2-Isopropylmaleate  (cytosol)
   Genes: SKED_RS05440 or SKED_RS05435 or (SKED_RS05435 and SKED_RS05440)

7. 3-Isopropylmalate:NAD+ oxidoreductase, EC 1.1.1.85
   NAD + 3-Isopropylmalate <-> NADH + H+ + 2-isopropyl-3-oxosuccinate  (cytosol)
   Genes: SKED_RS05275

8. (R)-2,3-Dihydroxy-3-methylpentanoate hydro-lyase, EC 4.2.1.9
   2,3-Dihydroxy-3-methylvalerate -> H2O + 3MOP  (cytosol)
   Genes: SKED_RS05210

9. (R)-2,3-Dihydroxy-3-methylbutanoate:NADP+ oxidoreductase (isomerizing), EC 1.1.1.86
   NADP + 2,3-Dihydroxy-isovalerate <-> NADPH + H+ + 2-Oxo-3-hydroxyisovalerate  (cytosol)
   Genes: SKED_RS05235

Subsystem: Valine, leucine and isoleucine biosynthesis